A KEGG organism pathway
Organism: Anopheles stephensi (Asian malaria mosquito) (Eukaryotes > Animals > Insects > Diptera) (part 4 of 9)
Genes are placed on KEGG's reference pathway by orthology. The organism may not use every step.

Reaction sequence 59
Step 8: (GlcN)1 (Ino(acyl)-P)1 (Man)3 (EtN)1 (P)1 <=> (GlcN)1 (Ino(acyl)-P)1 (Man)3 (EtN)2 (P)2. Phosphatidylethanolamine + G00149 <=> 1,2-Diacyl-sn-glycerol + G13044 (R08107, EC 2.7.-.-). Catalysed by GPI ethanolamine phosphate transferase 2/3 subunit F: PIG-F (118512308); GPI ethanolamine phosphate transferase 3 subunit O: PIG-O (118509481).
Step 9: (GlcN)1 (Ino(acyl)-P)1 (Man)3 (EtN)2 (P)2 <=> (GlcN)1 (Ino(acyl)-P)1 (Man)3 (EtN)3 (P)3. Phosphatidylethanolamine + G13044 <=> 1,2-Diacyl-sn-glycerol + G13152 (R12702, EC 2.7.-.-). Catalysed by GPI ethanolamine phosphate transferase 2/3 subunit F: PIG-F; ethanolamine phosphate transferase 2 subunit G: PIG-G (118511845).

Reaction sequence 60 (genes listed for only part of it)
Step 1: D-Ribulose 1,5-bisphosphate <=> 2-Phosphoglycolate + 3-Phospho-D-glycerate. Reaction R03140. No gene is listed for this step.
Step 2: 2-Phosphoglycolate <=> Glycolate. 2-Phosphoglycolate + H2O <=> Glycolate + Orthophosphate (R01334, EC 3.1.3.18). Catalysed by phosphoglycolate phosphatase: 118504165.
Step 3: Glycolate + Oxygen <=> Glyoxylate + Hydrogen peroxide (R00475, EC 1.1.3.15). Catalysed by (S)-2-hydroxy-acid oxidase: 118503663, Hao (118507220).
Step 4: Hydrogen peroxide => Oxygen. 2 Hydrogen peroxide <=> Oxygen + 2 H2O (R00009, EC 1.11.1.6). Catalysed by catalase: 118511904.
Step 5: From the product of step 3: Glyoxylate + L-Glutamate <=> 2-Oxoglutarate + Glycine. Glycine + 2-Oxoglutarate <=> Glyoxylate + L-Glutamate (R00372, EC 2.6.1.44). Catalysed by alanine-glyoxylate transaminase / (R)-3-amino-2-methylpropionate-pyruvate transaminase: 118503350; alanine-glyoxylate transaminase / serine-glyoxylate transaminase / serine-pyruvate transaminase: 118503314, Agxt (118504832).
* Alternative to step 5: Glyoxylate <=> Glycine. L-Alanine + Glyoxylate <=> Pyruvate + Glycine (R00369, EC 2.6.1.44). Catalysed by alanine-glyoxylate transaminase / (R)-3-amino-2-methylpropionate-pyruvate transaminase: 118503350; alanine-glyoxylate transaminase / serine-glyoxylate transaminase / serine-pyruvate transaminase: 118503314, Agxt.
Step 6: Glycine <=> L-Serine. Reaction R00945 (Shmt), as in step 1 of reaction sequence 24.
Step 7: L-Serine + Glyoxylate <=> Hydroxypyruvate + Glycine (R00588, EC 2.6.1.45). Catalysed by alanine-glyoxylate transaminase / serine-glyoxylate transaminase / serine-pyruvate transaminase: 118503314, Agxt.
Step 8: Hydroxypyruvate <=> D-Glycerate. D-Glycerate + NAD+ <=> Hydroxypyruvate + NADH + H+ (R01388, EC 1.1.1.81). Catalysed by glyoxylate/hydroxypyruvate reductase: 118505655, 118511649, 118511652. Alternatively: D-Glycerate + NADP+ <=> Hydroxypyruvate + NADPH + H+ (R01392, EC 1.1.1.79, 1.1.1.81). Catalysed by glyoxylate/hydroxypyruvate reductase: 118505655, 118511649, 118511652.
Step 9: D-Glycerate <=> 3-Phospho-D-glycerate. Reaction R01514. No gene is listed for this step.
Step 10: From the product of step 7: Glycine <=> Ammonia. Reaction R01221 (118502685, 118504752, 118517575, ppl), as in step 4 of reaction sequence 33.

Reaction sequence 61 (genes listed for only part of it)
Step 1: GTP <=> Formamidopyrimidine nucleoside triphosphate. Reaction R00428 (118509601, 118516337), as in step 1 of reaction sequence 20.
Step 2: Formamidopyrimidine nucleoside triphosphate <=> 2,5-Diaminopyrimidine nucleoside triphosphate. Reaction R05046 (118509601, 118516337), as in step 2 of reaction sequence 20.
Step 3: 2,5-Diaminopyrimidine nucleoside triphosphate <=> 2,5-Diamino-6-(5'-triphosphoryl-3',4'-trihydroxy-2'-oxopentyl)-amino-4-oxopyrimidine. Reaction R05048 (118509601, 118516337), as in step 3 of reaction sequence 20.
Step 4: 2,5-Diamino-6-(5'-triphosphoryl-3',4'-trihydroxy-2'-oxopentyl)-amino-4-oxopyrimidine <=> 7,8-Dihydroneopterin 3'-triphosphate. Reaction R04639 (118509601, 118516337), as in step 4 of reaction sequence 20.
Step 5: 7,8-Dihydroneopterin 3'-triphosphate <=> Dihydroneopterin phosphate. Reaction R04638. No gene is listed for this step.
Step 6: Dihydroneopterin phosphate <=> 7,8-Dihydroneopterin. Reaction R04621. No gene is listed for this step.
* Alternative to steps 5-6: 7,8-Dihydroneopterin 3'-triphosphate <=> 7,8-Dihydroneopterin. 7,8-Dihydroneopterin 3'-triphosphate + 3 H2O <=> 7,8-Dihydroneopterin + 3 Orthophosphate (R04620, EC 3.1.3.1). Catalysed by alkaline phosphatase: 118505202, 118506107, 118507492, 118508213, 118509032, 118509561, 118517598, 118517599, 118517600.
Step 7: 7,8-Dihydroneopterin <=> 6-(Hydroxymethyl)-7,8-dihydropterin. Reaction R03504. No gene is listed for this step.
Step 8: 6-(Hydroxymethyl)-7,8-dihydropterin <=> 6-Hydroxymethyl-7,8-dihydropterin diphosphate. Reaction R03503. No gene is listed for this step.
Step 9: From the product of step 7: 6-(Hydroxymethyl)-7,8-dihydropterin <=> Dihydropteroate. Reaction R03066. No gene is listed for this step.
Step 10: From the product of step 8: 6-Hydroxymethyl-7,8-dihydropterin diphosphate <=> Dihydropteroate. Reaction R03067. No gene is listed for this step.
Step 11: Dihydropteroate <=> Dihydrofolate. ATP + Dihydropteroate + L-Glutamate <=> ADP + Orthophosphate + Dihydrofolate (R02237, EC 6.3.2.17). Catalysed by folylpolyglutamate synthase: Fpgs1 (118510918).
Step 12: Dihydrofolate <=> Tetrahydrofolate. Tetrahydrofolate + NAD+ <=> Dihydrofolate + NADH + H+ (R00936, EC 1.5.1.3). Catalysed by dihydrofolate reductase: Dhfr (118510973). Alternatively: Tetrahydrofolate + NADP+ <=> Dihydrofolate + NADPH + H+ (R00939, EC 1.5.1.3). Catalysed by dihydrofolate reductase: Dhfr.

Reaction sequence 62 (genes listed for only part of it)
Step 1: L-Lysine <=> N6-(L-1,3-Dicarboxypropyl)-L-lysine. N6-(L-1,3-Dicarboxypropyl)-L-lysine + NADP+ + H2O <=> L-Lysine + 2-Oxoglutarate + NADPH + H+ (R00716, EC 1.5.1.8). Catalysed by alpha-aminoadipic semialdehyde synthase: LKRSDH (118512449).
Step 2: N6-(L-1,3-Dicarboxypropyl)-L-lysine <=> L-2-Aminoadipate 6-semialdehyde. N6-(L-1,3-Dicarboxypropyl)-L-lysine + NAD+ + H2O <=> L-Glutamate + L-2-Aminoadipate 6-semialdehyde + NADH + H+ (R02313, EC 1.5.1.9). Catalysed by alpha-aminoadipic semialdehyde synthase: LKRSDH.
Step 3: L-2-Aminoadipate 6-semialdehyde <=> L-2-Aminoadipate. L-2-Aminoadipate 6-semialdehyde + NAD+ + H2O <=> L-2-Aminoadipate + NADH + H+ (R03102, EC 1.2.1.31). Catalysed by aldehyde dehydrogenase family 7 member A1: Aldh7A1 (118503935). Alternatively: L-2-Aminoadipate 6-semialdehyde + NADP+ + H2O <=> L-2-Aminoadipate + NADPH + H+ (R03103, EC 1.2.1.31). Catalysed by aldehyde dehydrogenase family 7 member A1: Aldh7A1.
Step 4: L-2-Aminoadipate <=> 2-Oxoadipate. Reaction R01939. No gene is listed for this step.
Step 5: 2-Oxoadipate + Enzyme N6-(lipoyl)lysine => [Dihydrolipoyllysine-residue succinyltransferase] S-glutaryldihydrolipoyllysine. 2-Oxoadipate + Enzyme N6-(lipoyl)lysine <=> [Dihydrolipoyllysine-residue succinyltransferase] S-glutaryldihydrolipoyllysine + CO2 (R01940, EC 1.2.4.-). Catalysed by 2-oxoadipate dehydrogenase E1 component: 118517501. Alternatively: 2-Oxoadipate + Thiamin diphosphate <=> 4-Carboxy-1-hydroxybutyryl-ThPP + CO2 (R13166, EC 1.2.4.-). Catalysed by 2-oxoadipate dehydrogenase E1 component: 118517501. Then: 4-Carboxy-1-hydroxybutyryl-ThPP + Enzyme N6-(lipoyl)lysine <=> [Dihydrolipoyllysine-residue succinyltransferase] S-glutaryldihydrolipoyllysine + Thiamin diphosphate (R13167, EC 1.2.4.-). Catalysed by 2-oxoadipate dehydrogenase E1 component: 118517501.
Step 6: [Dihydrolipoyllysine-residue succinyltransferase] S-glutaryldihydrolipoyllysine => Glutaryl-CoA. Glutaryl-CoA + Enzyme N6-(dihydrolipoyl)lysine <=> CoA + [Dihydrolipoyllysine-residue succinyltransferase] S-glutaryldihydrolipoyllysine (R02571, EC 2.3.1.61). Catalysed by 2-oxoglutarate dehydrogenase E2 component (dihydrolipoamide succinyltransferase): 118506917.
* Alternative to steps 5-6: 2-Oxoadipate <=> Glutaryl-CoA. 2-Oxoadipate + CoA + NAD+ <=> Glutaryl-CoA + CO2 + NADH + H+ (R01933, EC 1.2.1.-). Catalysed by dihydrolipoyl dehydrogenase: 118504752; 2-oxoglutarate dehydrogenase E2 component (dihydrolipoamide succinyltransferase): 118506917; 2-oxoadipate dehydrogenase E1 component: 118517501.
Step 7: New starting compound: Enzyme N6-(dihydrolipoyl)lysine <=> Enzyme N6-(lipoyl)lysine. Reaction R07618 (118504752), as in step 6 of reaction sequence 5.
Step 8: From the product of step 6: Glutaryl-CoA <=> Crotonoyl-CoA. Glutaryl-CoA + Electron-transferring flavoprotein <=> Crotonoyl-CoA + Reduced electron-transferring flavoprotein + CO2 (R02488, EC 1.3.8.6). Catalysed by glutaryl-CoA dehydrogenase: 118511648.
Step 9: Crotonoyl-CoA <=> (S)-3-Hydroxybutanoyl-CoA. Reaction R03026 (Echs1, Mtpalpha), as in step 26 of reaction sequence 2.
Step 10: (S)-3-Hydroxybutanoyl-CoA <=> Acetoacetyl-CoA. Reaction R01975. No gene is listed for this step.

Reaction sequence 63 (genes listed for only part of it)
Step 1: L-Methionine <=> S-Adenosyl-L-methionine. Reaction R00177 (Sam-S), as in step 1 of reaction sequence 44.
Step 2: S-Adenosyl-L-methionine <=> S-Adenosylmethioninamine. S-Adenosyl-L-methionine + H+ <=> S-Adenosylmethioninamine + CO2 (R00178, EC 4.1.1.50). Catalysed by S-adenosylmethionine decarboxylase: SamDC (118511651).
Step 3: S-Adenosylmethioninamine <=> 5'-Methylthioadenosine. S-Adenosylmethioninamine + Putrescine <=> 5'-Methylthioadenosine + Spermidine (R01920, EC 2.5.1.16). Catalysed by spermidine synthase: SpdS (118507976).
Step 4: 5'-Methylthioadenosine <=> 5-Methylthio-D-ribose. Reaction R01401. No gene is listed for this step.
Step 5: 5-Methylthio-D-ribose <=> S-Methyl-5-thio-D-ribose 1-phosphate. Reaction R04143. No gene is listed for this step.
* Alternative to steps 4-5: 5'-Methylthioadenosine <=> S-Methyl-5-thio-D-ribose 1-phosphate. 5'-Methylthioadenosine + Orthophosphate <=> Adenine + S-Methyl-5-thio-D-ribose 1-phosphate (R01402, EC 2.4.2.28). Catalysed by 5'-methylthioadenosine phosphorylase: 118511522.
Step 6: S-Methyl-5-thio-D-ribose 1-phosphate <=> S-Methyl-5-thio-D-ribulose 1-phosphate (R04420, EC 5.3.1.23). Catalysed by methylthioribose-1-phosphate isomerase: 118505602, 118516563.
Step 7: S-Methyl-5-thio-D-ribulose 1-phosphate <=> 2,3-Diketo-5-methylthiopentyl-1-phosphate. S-Methyl-5-thio-D-ribulose 1-phosphate <=> 2,3-Diketo-5-methylthiopentyl-1-phosphate + H2O (R07392, EC 4.2.1.109). Catalysed by methylthioribulose-1-phosphate dehydratase: 118517124.
Step 8: 2,3-Diketo-5-methylthiopentyl-1-phosphate <=> 2-Hydroxy-3-keto-5-methylthiopentenyl-1-phosphate. Reaction R07393. No gene is listed for this step.
Step 9: 2-Hydroxy-3-keto-5-methylthiopentenyl-1-phosphate <=> 1,2-Dihydroxy-5-(methylthio)pent-1-en-3-one. Reaction R07394. No gene is listed for this step.
Step 10: 1,2-Dihydroxy-5-(methylthio)pent-1-en-3-one <=> 4-Methylthio-2-oxobutanoic acid. 1,2-Dihydroxy-5-(methylthio)pent-1-en-3-one + Oxygen <=> 4-Methylthio-2-oxobutanoic acid + Formate (R07364, EC 1.13.11.54). Catalysed by 1,2-dihydroxy-3-keto-5-methylthiopentene dioxygenase: Adi1 (118512810).
Step 11: 4-Methylthio-2-oxobutanoic acid <=> L-Methionine. 4-Methylthio-2-oxobutanoic acid + L-Glutamate <=> L-Methionine + 2-Oxoglutarate (R07396, EC 2.6.1.5). Catalysed by tyrosine aminotransferase: Tat.

Reaction sequence 64 (genes listed for only part of it)
Step 1: Oxaloacetate <=> Phosphoenolpyruvate. GTP + Oxaloacetate <=> GDP + Phosphoenolpyruvate + CO2 (R00431, EC 4.1.1.32). Catalysed by phosphoenolpyruvate carboxykinase (GTP): Pepck1 (118504619). Alternatively: ITP + Oxaloacetate <=> IDP + Phosphoenolpyruvate + CO2 (R00726, EC 4.1.1.32). Catalysed by phosphoenolpyruvate carboxykinase (GTP): Pepck1.
Step 2: Phosphoenolpyruvate <=> 2-Phospho-D-glycerate. Reaction R00658 (Eno), as in step 9 of reaction sequence 7.
Step 3: 2-Phospho-D-glycerate <=> 3-Phospho-D-glycerate. Reaction R01518 (118506452, 118517623), as in step 8 of reaction sequence 7.
Step 4: 3-Phospho-D-glycerate <=> 3-Phospho-D-glyceroyl phosphate. Reaction R01512 (Pgk), as in step 7 of reaction sequence 7.
Step 5: 3-Phospho-D-glyceroyl phosphate <=> D-Glyceraldehyde 3-phosphate. Reaction R01061 (118511655), as in step 6 of reaction sequence 7.
Step 6: D-Glyceraldehyde 3-phosphate <=> Glycerone phosphate. Reaction R01015 (Tpi), as in step 5 of reaction sequence 7.
Step 7: Glycerone phosphate + D-Glyceraldehyde 3-phosphate <=> D-Fructose 1,6-bisphosphate. Reaction R01068 (Ald1), as in step 4 of reaction sequence 7.
Step 8: D-Fructose 1,6-bisphosphate <=> D-Fructose 6-phosphate. Reaction R00762. No gene is listed for this step.

Reaction sequence 65 (genes listed for only part of it)
Step 1: Heparan sulfate <=> (GlcA)2 (GlcN)1 (GlcNAc)1 (LIdoA)1 (S)4. Reaction R07811. No gene is listed for this step.
Step 2: (GlcA)2 (GlcN)1 (GlcNAc)1 (LIdoA)1 (S)4 <=> (GlcA)2 (GlcN)1 (GlcNAc)1 (LIdoA)1 (S)3. G13034 + H2O <=> G13035 + Sulfate (R07812, EC 3.1.6.13). Catalysed by iduronate 2-sulfatase: Ids.
Step 3: (GlcA)2 (GlcN)1 (GlcNAc)1 (LIdoA)1 (S)3 <=> (GlcA)2 (GlcN)1 (GlcNAc)1 (S)3. G13035 + H2O <=> G13036 + L-Iduronic acid (R07813, EC 3.2.1.76). Catalysed by L-iduronidase: 118506061.
Step 4: (GlcA)2 (GlcN)1 (GlcNAc)1 (S)3 <=> (GlcA)2 (GlcN)1 (GlcNAc)1 (S)2. G13036 + H2O <=> G13037 + Sulfate (R07814, EC 3.10.1.1). Catalysed by N-sulfoglucosamine sulfohydrolase: Sgsh (118505319).
Step 5: (GlcA)2 (GlcN)1 (GlcNAc)1 (S)2 <=> (GlcA)2 (GlcNAc)2 (S)2. Acetyl-CoA + G13037 <=> CoA + G13038 (R07815, EC 2.3.1.78). Catalysed by heparan-alpha-glucosaminide N-acetyltransferase: Hgsnat (118513172).
Step 6: (GlcA)2 (GlcNAc)2 (S)2 <=> (GlcA)2 (GlcNAc)1 (S)2. G13038 + H2O <=> G13039 + N-Acetyl-D-glucosamine (R07816, EC 3.2.1.50). Catalysed by alpha-N-acetylglucosaminidase: Naglu (118505977).
Step 7: (GlcA)2 (GlcNAc)1 (S)2 <=> (GlcA)2 (GlcNAc)1 (S)1. Reaction R07817. No gene is listed for this step.
Step 8: (GlcA)2 (GlcNAc)1 (S)1 <=> (GlcA)1 (GlcNAc)1 (S)1. G13040 + H2O <=> G09660 + D-Glucuronate (R07818, EC 3.2.1.31). Catalysed by beta-glucuronidase: 118505272, 118517218.
Step 9: (GlcA)1 (GlcNAc)1 (S)1 <=> (GlcA)1 (GlcNAc)1. G09660 + H2O <=> G02632 + Sulfate (R07819, EC 3.1.6.14). Catalysed by N-acetylglucosamine-6-sulfatase: 118512415.

Reaction sequence 66 (genes listed for only part of it)
Step 1: 4-Hydroxybenzoate + all-trans-Polyprenyl diphosphate <=> 4-Hydroxy-3-polyprenylbenzoate. all-trans-Polyprenyl diphosphate + 4-Hydroxybenzoate <=> 4-Hydroxy-3-polyprenylbenzoate + Diphosphate (R05000, EC 2.5.1.39). Catalysed by 4-hydroxybenzoate polyprenyltransferase: Coq2 (118503304).
Step 2: 4-Hydroxy-3-polyprenylbenzoate <=> 3,4-Dihydroxy-5-polyprenylbenzoate. 4-Hydroxy-3-polyprenylbenzoate + 2 Reduced [2Fe-2S] ferredoxin + Oxygen + 2 H+ <=> 3,4-Dihydroxy-5-polyprenylbenzoate + 2 Oxidized [2Fe-2S] ferredoxin + H2O (R08770, EC 1.14.15.45). Catalysed by 4-hydroxy-3-polyprenylbenzoate 5-hydroxylase / 2-methoxy-6-polyprenylphenol 4-hydroxylase: Coq6 (118505296).
Step 3: 3,4-Dihydroxy-5-polyprenylbenzoate <=> 3-Methoxy-4-hydroxy-5-polyprenylbenzoate. 3,4-Dihydroxy-5-polyprenylbenzoate + S-Adenosyl-L-methionine <=> 3-Methoxy-4-hydroxy-5-polyprenylbenzoate + S-Adenosyl-L-homocysteine (R08771, EC 2.1.1.114). Catalysed by polyprenyldihydroxybenzoate methyltransferase / 3-demethylubiquinol 3-O-methyltransferase: 118506042, 118506043, 118516405, 118516409.
Step 4: 3-Methoxy-4-hydroxy-5-polyprenylbenzoate <=> 2-Polyprenyl-6-methoxyphenol. Reaction R08772. No gene is listed for this step.
Step 5: 2-Polyprenyl-6-methoxyphenol <=> 2-Methoxy-6-all-trans-polyprenyl-1,4-benzoquinol. 2-Polyprenyl-6-methoxyphenol + 2 Reduced [2Fe-2S] ferredoxin + Oxygen + 2 H+ <=> 2-Methoxy-6-all-trans-polyprenyl-1,4-benzoquinol + 2 Oxidized [2Fe-2S] ferredoxin + H2O (R13426, EC 1.14.15.46). Catalysed by 4-hydroxy-3-polyprenylbenzoate 5-hydroxylase / 2-methoxy-6-polyprenylphenol 4-hydroxylase: Coq6.
Step 6: 2-Methoxy-6-all-trans-polyprenyl-1,4-benzoquinol <=> 5-Methoxy-2-methyl-3-(all-trans-polyprenyl)benzene-1,4-diol. S-Adenosyl-L-methionine + 2-Methoxy-6-all-trans-polyprenyl-1,4-benzoquinol <=> S-Adenosyl-L-homocysteine + 5-Methoxy-2-methyl-3-(all-trans-polyprenyl)benzene-1,4-diol (R09737, EC 2.1.1.201). Catalysed by 2-methoxy-6-polyprenyl-1,4-benzoquinol methylase: Coq5 (118506006).
Step 7: 5-Methoxy-2-methyl-3-(all-trans-polyprenyl)benzene-1,4-diol => 2-Polyprenyl-3-methyl-6-methoxy-1,4-benzoquinone. Reaction R13456. No gene is listed for this step.
Step 8: 2-Polyprenyl-3-methyl-6-methoxy-1,4-benzoquinone <=> 2-Polyprenyl-3-methyl-5-hydroxy-6-methoxy-1,4-benzoquinone. 2-Polyprenyl-3-methyl-6-methoxy-1,4-benzoquinone + NADH + Oxygen <=> 2-Polyprenyl-3-methyl-5-hydroxy-6-methoxy-1,4-benzoquinone + NAD+ + H2O (R13408, EC 1.14.13.253). Catalysed by 3-demethoxyubiquinone 3-hydroxylase (NADH): Coq7 (118505416), 118514401.
Step 9: 2-Polyprenyl-3-methyl-5-hydroxy-6-methoxy-1,4-benzoquinone <=> Ubiquinone. 2-Polyprenyl-3-methyl-5-hydroxy-6-methoxy-1,4-benzoquinone + S-Adenosyl-L-methionine <=> Ubiquinone + S-Adenosyl-L-homocysteine (R08781, EC 2.1.1.64). Catalysed by polyprenyldihydroxybenzoate methyltransferase / 3-demethylubiquinol 3-O-methyltransferase: 118506042, 118506043, 118516405, 118516409.

Reaction sequence 67
Step 1: L-Glutamine <=> Carbamoyl phosphate. 2 ATP + L-Glutamine + HCO3- + H2O <=> 2 ADP + Orthophosphate + L-Glutamate + Carbamoyl phosphate (R00575, EC 6.3.5.5). Catalysed by carbamoyl-phosphate synthase / aspartate carbamoyltransferase / dihydroorotase: rudimentary (118504021).
Step 2: Carbamoyl phosphate <=> N-Carbamoyl-L-aspartate. Carbamoyl phosphate + L-Aspartate <=> Orthophosphate + N-Carbamoyl-L-aspartate (R01397, EC 2.1.3.2). Catalysed by carbamoyl-phosphate synthase / aspartate carbamoyltransferase / dihydroorotase: rudimentary.
Step 3: N-Carbamoyl-L-aspartate <=> (S)-Dihydroorotate. (S)-Dihydroorotate + H2O <=> N-Carbamoyl-L-aspartate (R01993, EC 3.5.2.3). Catalysed by carbamoyl-phosphate synthase / aspartate carbamoyltransferase / dihydroorotase: rudimentary.
Step 4: (S)-Dihydroorotate <=> Orotate. (S)-Dihydroorotate + Quinone <=> Orotate + Hydroquinone (R01868, EC 1.3.5.2). Catalysed by dihydroorotate dehydrogenase: Dhod (118505534).
Step 5: Orotate + 5-Phospho-alpha-D-ribose 1-diphosphate <=> Orotidine 5'-phosphate. Orotidine 5'-phosphate + Diphosphate <=> Orotate + 5-Phospho-alpha-D-ribose 1-diphosphate (R01870, EC 2.4.2.10). Catalysed by uridine monophosphate synthetase: 118502990, 118508098.
Step 6: Orotidine 5'-phosphate <=> UMP. Orotidine 5'-phosphate <=> UMP + CO2 (R00965, EC 4.1.1.23). Catalysed by uridine monophosphate synthetase: 118502990, 118508098.

Reaction sequence 68 (genes listed for only part of it)
Step 1: (25S)-3alpha,7alpha,12alpha-Trihydroxy-5beta-cholestan-26-oyl-CoA <=> (24E)-3alpha,7alpha,12alpha-Trihydroxy-5beta-cholest-24-enoyl-CoA. Reaction R08735. No gene is listed for this step.
Step 2: (24E)-3alpha,7alpha,12alpha-Trihydroxy-5beta-cholest-24-enoyl-CoA <=> (24R,25R)-3alpha,7alpha,12alpha,24-Tetrahydroxy-5beta-cholestanoyl-CoA. (24R,25R)-3alpha,7alpha,12alpha,24-Tetrahydroxy-5beta-cholestanoyl-CoA <=> (24E)-3alpha,7alpha,12alpha-Trihydroxy-5beta-cholest-24-enoyl-CoA + H2O (R04813, EC 4.2.1.107). Catalysed by (3R)-3-hydroxyacyl-CoA dehydrogenase / 3a,7a,12a-trihydroxy-5b-cholest-24-enoyl-CoA hydratase / enoyl-CoA hydratase 2: 118512713.
Step 3: (24R,25R)-3alpha,7alpha,12alpha,24-Tetrahydroxy-5beta-cholestanoyl-CoA <=> 3alpha,7alpha,12alpha-Trihydroxy-5beta-24-oxocholestanoyl-CoA. (24R,25R)-3alpha,7alpha,12alpha,24-Tetrahydroxy-5beta-cholestanoyl-CoA + NAD+ <=> 3alpha,7alpha,12alpha-Trihydroxy-5beta-24-oxocholestanoyl-CoA + NADH + H+ (R04812, EC 1.1.1.-). Catalysed by (3R)-3-hydroxyacyl-CoA dehydrogenase / 3a,7a,12a-trihydroxy-5b-cholest-24-enoyl-CoA hydratase / enoyl-CoA hydratase 2: 118512713.
Step 4: 3alpha,7alpha,12alpha-Trihydroxy-5beta-24-oxocholestanoyl-CoA <=> Choloyl-CoA. Propanoyl-CoA + Choloyl-CoA <=> CoA + 3alpha,7alpha,12alpha-Trihydroxy-5beta-24-oxocholestanoyl-CoA (R03719, EC 2.3.1.176). Catalysed by sterol carrier protein 2: ScpX.
Step 5: New starting compound: (25S)-3alpha,7alpha-Dihydroxy-5beta-cholestanoyl-CoA <=> (24E)-3alpha,7alpha-Dihydroxy-5beta-cholest-24-enoyl-CoA. Reaction R08740. No gene is listed for this step.
Step 6: (24E)-3alpha,7alpha-Dihydroxy-5beta-cholest-24-enoyl-CoA <=> (24R,25R)-3alpha,7alpha,24-Trihydroxy-5beta-cholestanoyl-CoA. (24E)-3alpha,7alpha-Dihydroxy-5beta-cholest-24-enoyl-CoA + H2O <=> (24R,25R)-3alpha,7alpha,24-Trihydroxy-5beta-cholestanoyl-CoA (R04809, EC 4.2.1.107). Catalysed by (3R)-3-hydroxyacyl-CoA dehydrogenase / 3a,7a,12a-trihydroxy-5b-cholest-24-enoyl-CoA hydratase / enoyl-CoA hydratase 2: 118512713.
Step 7: (24R,25R)-3alpha,7alpha,24-Trihydroxy-5beta-cholestanoyl-CoA <=> 3alpha,7alpha-Dihydroxy-5beta-24-oxocholestanoyl-CoA. (24R,25R)-3alpha,7alpha,24-Trihydroxy-5beta-cholestanoyl-CoA + NAD+ <=> 3alpha,7alpha-Dihydroxy-5beta-24-oxocholestanoyl-CoA + NADH + H+ (R04810, EC 1.1.1.-). Catalysed by (3R)-3-hydroxyacyl-CoA dehydrogenase / 3a,7a,12a-trihydroxy-5b-cholest-24-enoyl-CoA hydratase / enoyl-CoA hydratase 2: 118512713.
Step 8: 3alpha,7alpha-Dihydroxy-5beta-24-oxocholestanoyl-CoA <=> Chenodeoxycholoyl-CoA. Propanoyl-CoA + Chenodeoxycholoyl-CoA <=> CoA + 3alpha,7alpha-Dihydroxy-5beta-24-oxocholestanoyl-CoA (R04811, EC 2.3.1.176). Catalysed by sterol carrier protein 2: ScpX.

Reaction sequence 69 (genes listed for only part of it)
Step 1: L-Glutamyl-tRNA(Glu) <=> (S)-4-Amino-5-oxopentanoate. Reaction R04109. No gene is listed for this step.
Step 2: (S)-4-Amino-5-oxopentanoate <=> 5-Aminolevulinate. Reaction R02272. No gene is listed for this step.
Step 3: 5-Aminolevulinate <=> Porphobilinogen. Reaction R00036 (118507204), as in step 2 of reaction sequence 14.
Step 4: Porphobilinogen <=> Hydroxymethylbilane. Reaction R00084 (l(3)02640), as in step 3 of reaction sequence 14.
Step 5: Hydroxymethylbilane <=> Uroporphyrinogen III. Reaction R03165 (118513791, 118517115), as in step 4 of reaction sequence 14.
Step 6: Uroporphyrinogen III <=> Coproporphyrinogen III. Reaction R03197 (Urod), as in step 5 of reaction sequence 14.
Step 7: Coproporphyrinogen III <=> Coproporphyrin III. Coproporphyrinogen III + 3 Oxygen <=> Coproporphyrin III + 3 Hydrogen peroxide (R04178, EC 1.3.3.15). Catalysed by protoporphyrinogen/coproporphyrinogen III oxidase: Ppox.
Step 8: Coproporphyrin III <=> Fe-coproporphyrin III. Fe-coproporphyrin III + 2 H+ <=> Coproporphyrin III + Fe2+ (R11329, EC 4.99.1.9). Catalysed by protoporphyrin/coproporphyrin ferrochelatase: FeCH.
Step 9: Fe-coproporphyrin III <=> Heme. Reaction R11522. No gene is listed for this step.

Reaction sequence 70 (genes listed for only part of it)
Step 1: (GlcNAc)3 (Man)5 (Asn)1 <=> (GlcNAc)3 (Man)3 (Asn)1. G00013 + 2 H2O <=> G00014 + 2 alpha-D-Mannose (R05984, EC 3.2.1.114). Catalysed by alpha-mannosidase II: alpha-Man-IIa (118503462).
Step 2: (GlcNAc)3 (Man)3 (Asn)1 <=> (GlcNAc)4 (Man)3 (Asn)1. UDP-N-acetyl-D-glucosamine + G00014 <=> UDP + G00015 (R05985, EC 2.4.1.143). Catalysed by alpha-1,6-mannosyl-glycoprotein beta-1,2-N-acetylglucosaminyltransferase: Mgat2 (118517621).
Step 3: (GlcNAc)4 (Man)3 (Asn)1 <=> (GlcNAc)5 (Man)3 (Asn)1. UDP-N-acetyl-D-glucosamine + G00015 <=> UDP + G00019 (R05986, EC 2.4.1.144). Catalysed by beta-1,4-mannosyl-glycoprotein beta-1,4-N-acetylglucosaminyltransferase: 118513722.
Step 4: From the product of step 2: (GlcNAc)4 (Man)3 (Asn)1 <=> (GlcNAc)5 (Man)3 (Asn)1. UDP-N-acetyl-D-glucosamine + G00015 <=> UDP + G00020 (R05987, EC 2.4.1.145). Catalysed by alpha-1,3-mannosylglycoprotein beta-1,4-N-acetylglucosaminyltransferase A/B: Mgat4a (118509678).
Step 5: (GlcNAc)5 (Man)3 (Asn)1 <=> (GlcNAc)6 (Man)3 (Asn)1. Reaction R05991. No gene is listed for this step.
Step 6: (GlcNAc)6 (Man)3 (Asn)1 <=> (GlcNAc)7 (Man)3 (Asn)1. Reaction R05992. No gene is listed for this step.
Step 7: From the product of step 2: (GlcNAc)4 (Man)3 (Asn)1 <=> Core fucose. GDP-L-fucose + G00015 <=> GDP + Core fucose (R05988, EC 2.4.1.68). Catalysed by glycoprotein 6-alpha-L-fucosyltransferase: FucT6 (118506626).
Step 8: Core fucose <=> (Gal)2 (GlcNAc)4 (LFuc)1 (Man)3 (Asn)1. Reaction R05989. No gene is listed for this step.
Step 9: (Gal)2 (GlcNAc)4 (LFuc)1 (Man)3 (Asn)1 <=> DS 3. Reaction R05990. No gene is listed for this step.

Reaction sequence 71 (genes listed for only part of it)
Step 1: L-Tryptophan <=> L-Formylkynurenine. L-Tryptophan + Oxygen <=> L-Formylkynurenine (R00678, EC 1.13.11.11). Catalysed by tryptophan 2,3-dioxygenase: vermilion (118505079).
Step 2: L-Formylkynurenine <=> L-Kynurenine. L-Formylkynurenine + H2O <=> Formate + L-Kynurenine (R01959, EC 3.5.1.9). Catalysed by arylformamidase: 118510774.
Step 3: L-Kynurenine <=> 3-Hydroxy-L-kynurenine. L-Kynurenine + Oxygen + NADPH + H+ <=> 3-Hydroxy-L-kynurenine + NADP+ + H2O (R01960, EC 1.14.13.9). Catalysed by kynurenine 3-monooxygenase: cn (118513077).
Step 4: 3-Hydroxy-L-kynurenine <=> 3-Hydroxyanthranilate. Reaction R02668. No gene is listed for this step.
Step 5: 3-Hydroxyanthranilate <=> 2-Amino-3-carboxymuconate semialdehyde. Reaction R02665. No gene is listed for this step.
Step 6: 2-Amino-3-carboxymuconate semialdehyde <=> Quinolinate. Quinolinate + H2O <=> 2-Amino-3-carboxymuconate semialdehyde (R04293). Non-enzymatic.
Step 7: Quinolinate <=> Nicotinate D-ribonucleotide. Reaction R03348. No gene is listed for this step.
Step 8: Nicotinate D-ribonucleotide <=> Deamino-NAD+. ATP + Nicotinate D-ribonucleotide <=> Diphosphate + Deamino-NAD+ (R03005, EC 2.7.7.1, 2.7.7.18). Catalysed by nicotinamide mononucleotide adenylyltransferase: Nmnat (118510661).
Step 9: Deamino-NAD+ <=> NAD+. ATP + Deamino-NAD+ + L-Glutamine + H2O <=> AMP + Diphosphate + NAD+ + L-Glutamate (R00257, EC 6.3.5.1). Catalysed by NAD+ synthase (glutamine-hydrolysing): Nadsyn (118505287).

Reaction sequence 72
Step 1: 1D-myo-Inositol 1,3,4,5-tetrakisphosphate <=> 1D-myo-Inositol 1,3,4-trisphosphate. 1D-myo-Inositol 1,3,4,5-tetrakisphosphate + H2O <=> 1D-myo-Inositol 1,3,4-trisphosphate + Orthophosphate (R03430, EC 3.1.3.56). Catalysed by inositol polyphosphate 5-phosphatase INPP5J/K: 118505879.
Step 2: 1D-myo-Inositol 1,3,4-trisphosphate <=> D-myo-Inositol 3,4-bisphosphate. 1D-myo-Inositol 1,3,4-trisphosphate + H2O <=> D-myo-Inositol 3,4-bisphosphate + Orthophosphate (R03427, EC 3.1.3.57). Catalysed by inositol polyphosphate 1-phosphatase: Ipp (118504962).
Step 3: D-myo-Inositol 3,4-bisphosphate <=> 1D-myo-Inositol 3-phosphate. D-myo-Inositol 3,4-bisphosphate + H2O <=> 1D-myo-Inositol 3-phosphate + Orthophosphate (R04372, EC 3.1.3.66). Catalysed by inositol polyphosphate-4-phosphatase: 118511427.
Step 4: 1D-myo-Inositol 3-phosphate <=> myo-Inositol. 1D-myo-Inositol 3-phosphate + H2O <=> myo-Inositol + Orthophosphate (R01187, EC 3.1.3.25). Catalysed by myo-inositol-1(or 4)-monophosphatase: 118508089, 118514395.

Reaction sequence 73 (genes listed for only part of it)
Step 1: L-Tyrosine <=> 3,4-Dihydroxy-L-phenylalanine. L-Tyrosine + Oxygen <=> 3,4-Dihydroxy-L-phenylalanine + H2O (R00731, EC 1.14.18.1). Catalysed by tyrosinase: 118504365, 118509466, 118511824, 118511833. Alternatively: Tetrahydrobiopterin + L-Tyrosine + Oxygen <=> 3,4-Dihydroxy-L-phenylalanine + Dihydrobiopterin + H2O (R01815, EC 1.14.16.2). Catalysed by tyrosine 3-monooxygenase: ple (118510885).
Step 2: 3,4-Dihydroxy-L-phenylalanine <=> Dopamine. 3,4-Dihydroxy-L-phenylalanine <=> Dopamine + CO2 (R02080, EC 4.1.1.28). Catalysed by aromatic-L-amino-acid/L-tryptophan decarboxylase: 118513264.
Step 3: Dopamine <=> L-Noradrenaline. Dopamine + 2 Ascorbate + Oxygen <=> L-Noradrenaline + 2 Monodehydroascorbate + H2O (R02535, EC 1.14.17.1). Catalysed by dopamine beta-monooxygenase: Tbh (118512559).
Step 4: L-Noradrenaline <=> L-Adrenaline. Reaction R02533. No gene is listed for this step.

Reaction sequence 74 (genes listed for only part of it)
Step 1: (Glc)3 (GlcNAc)2 (Man)9 (Asn)1 <=> (Glc)2 (GlcNAc)2 (Man)9 (Asn)1. Reaction R05979. No gene is listed for this step.
Step 2: (Glc)2 (GlcNAc)2 (Man)9 (Asn)1 <=> (Glc)1 (GlcNAc)2 (Man)9 (Asn)1. H2O + G00171 <=> D-Glucose + G00010 (R05980, EC 3.2.1.207). Catalysed by mannosyl-oligosaccharide alpha-1,3-glucosidase: GCS2alpha (118508312).
Step 3: (Glc)1 (GlcNAc)2 (Man)9 (Asn)1 <=> (GlcNAc)2 (Man)9 (Asn)1. H2O + G00010 <=> D-Glucose + G00011 (R05981, EC 3.2.1.207). Catalysed by mannosyl-oligosaccharide alpha-1,3-glucosidase: GCS2alpha.
Step 4: (GlcNAc)2 (Man)9 (Asn)1 <=> (GlcNAc)2 (Man)8 (Asn)1. H2O + G00011 <=> D-Mannose + G10694 (R06722, EC 3.2.1.209). Catalysed by endoplasmic reticulum Man9GlcNAc2 1,2-alpha-mannosidase: alpha-Man-Ib (118502543).
Step 5: (GlcNAc)2 (Man)8 (Asn)1 <=> (GlcNAc)2 (Man)5 (Asn)1. G10694 + 3 H2O <=> G00012 + 3 D-Mannose (R12479, EC 3.2.1.113). Catalysed by mannosyl-oligosaccharide alpha-1,2-mannosidase: alpha-Man-Ia (118516626).

Reaction sequence 75 (genes listed for only part of it)
Step 1: Keratan sulfate <=> (Gal)2 (GlcNAc)2 (S)3. Reaction R07805. No gene is listed for this step.
Step 2: (Gal)2 (GlcNAc)2 (S)3 <=> (Gal)2 (GlcNAc)2 (S)2. Reaction R07806. No gene is listed for this step.
Step 3: (Gal)2 (GlcNAc)2 (S)2 <=> (Gal)1 (GlcNAc)2 (S)2. G01977 + H2O <=> G13073 + D-Galactose (R07807, EC 3.2.1.23). Catalysed by beta-galactosidase: 118505563, 118505565, 118505566.
Step 4: (Gal)1 (GlcNAc)2 (S)2 <=> (Gal)1 (GlcNAc)2 (S)1. G13073 + H2O <=> G13074 + Sulfate (R07808, EC 3.1.6.14). Catalysed by N-acetylglucosamine-6-sulfatase: 118512415.
Step 5: (Gal)1 (GlcNAc)2 (S)1 <=> (Gal)1 (GlcNAc)1 (S)1. G13074 + H2O <=> G01391 + N-Acetyl-D-glucosamine (R07809, EC 3.2.1.52). Catalysed by hexosaminidase: Hexo2 (118507734), Hexo1 (118509410), 118511206.
* Alternative to steps 4-5: (Gal)1 (GlcNAc)2 (S)2 <=> (Gal)1 (GlcNAc)1 (S)1. G13073 + H2O <=> G01391 + N-Acetyl-D-glucosamine 6-sulfate (R07810, EC 3.2.1.52). Catalysed by hexosaminidase: Hexo2, Hexo1, 118511206.

Reaction sequence 76
Step 1: Octanoyl-[acp] <=> [Lipoyl-carrier protein E2]-N6-octanoyl-L-lysine. Octanoyl-[acp] + Lipoyl-carrier protein E2 <=> [Lipoyl-carrier protein E2]-N6-octanoyl-L-lysine + Acyl-carrier protein (R12427, EC 2.3.1.181). Catalysed by lipoyltransferase 1: Lipt1.
Step 2: [Lipoyl-carrier protein E2]-N6-octanoyl-L-lysine <=> Enzyme N6-(dihydrolipoyl)lysine. [Lipoyl-carrier protein E2]-N6-octanoyl-L-lysine + [Fe-S] cluster scaffold protein carrying a [4Fe-4S]2+ cluster + 2 S-Adenosyl-L-methionine + 2 Reduced [2Fe-2S] ferredoxin + 8 H+ <=> Enzyme N6-(dihydrolipoyl)lysine + [Fe-S] cluster scaffold protein + 2 Hydrogen sulfide + 4 Fe2+ + 2 L-Methionine + 2 5'-Deoxyadenosine + 2 Oxidized [2Fe-2S] ferredoxin (R12423, EC 2.8.1.8). Catalysed by lipoyl synthase: 118506083, 118516530.
Step 3: From the substrate of step 1: Octanoyl-[acp] <=> [Glycine cleavage system H]-N6-octanoyl-L-lysine. Reaction R12428 (Lipt2), as in step 1 of reaction sequence 52.
Step 4: [Glycine cleavage system H]-N6-octanoyl-L-lysine <=> Dihydrolipoylprotein. Reaction R12424 (118506083, 118516530), as in step 2 of reaction sequence 52.

The pathway described above: Metabolic pathways - Anopheles stephensi (Asian malaria mosquito)
KEGG pathway aste01100
